One subsystem of 364 (emmaatlls/git_repository_emma), a genome-scale metabolic model of an organism or community that the file does not name: 3 reactions and 1 gene.
The model file names no subsystems; reactions are grouped by the subsystem or pathway that their identifiers have in BiGG, VMH, KEGG or MetaCyc, so a group may be only a fragment of its pathway.

1. 3  nucleotidase  guanosine 3  phosphate, EC 3.1.3.6
   Guanosine 3 phosphate + H2O ⇌ Guanosine + Phosphate  (cytosol)

2. Deoxycytidine kinase, EC 2.7.1.145, 2.7.1.213, 2.7.1.74
   ATP + Deoxycytidine → ADP + DCMP + H+  (cytosol)

3. Uricase, EC 1.7.3.3
   2 H2O + O2 + Urate → Allantoin + CO2 + Hydrogen peroxide  (cytosol)
   Genes: POLKBP_02392

Subsystem: Nucleotides and nucleic acids